Path2Models BMID000000142669: Methane metabolism
Organism: Chamaesiphon minutus PCC 6605
22 reactions and 32 genes.
The model assigns no subsystems; reactions are grouped by the KEGG pathway of their KEGG reaction, so a group may be only a fragment of its pathway. Arrows are two-way because the pipeline did not curate directions.

1. D-fructose-1,6-bisphosphate D-glyceraldehyde-3-phosphate-lyase (glycerone-phosphate-forming), EC 4.1.2.13
   D-fructofuranose 1,6-bisphosphate(4-) ⇌ D-glyceraldehyde 3-phosphate + glycerone phosphate  (intracellular)
   Genes: Cha6605_2778 or Cha6605_3778 or Cha6605_6076

2. ATP:D-fructose-6-phosphate 1-phosphotransferase, EC 2.7.1.11
   H(+) + D-fructofuranose 1,6-bisphosphate(4-) + ADP ⇌ ATP + beta-D-fructofuranose 6-phosphate(2-)  (intracellular)
   Genes: Cha6605_0618 or Cha6605_5869

3. D-Fructose-1,6-bisphosphate 1-phosphohydrolase, EC 3.1.3.11
   H2O + D-fructofuranose 1,6-bisphosphate(4-) ⇌ beta-D-fructofuranose 6-phosphate(2-) + phosphate  (intracellular)
   Genes: Cha6605_5869 or Cha6605_0618

4. Acetate:CoA ligase (AMP-forming), EC 6.2.1.1
   diphosphate(3-) + AMP + acetyl-CoA(4-) ⇌ CoA + acetate + ATP  (intracellular)
   Genes: Cha6605_2842

5. ATP:acetate phosphotransferase, EC 2.7.2.1, 2.7.2.15
   acetyl phosphate(2-) + ADP ⇌ acetate + ATP  (intracellular)
   Genes: Cha6605_5169

6. 3-Phospho-D-glycerate:NAD+ 2-oxidoreductase, EC 1.1.1.95
   H(+) + NADH(2-) + 3-phospho-hydroxypyruvate ⇌ 3-phospho-D-glycerate + NAD(+)  (intracellular)
   Genes: Cha6605_3556

7. 2-Phospho-D-glycerate 2,3-phosphomutase, EC 5.4.2.1, 5.4.2.4
   3-phospho-D-glycerate ⇌ 2-phospho-D-glycerate  (intracellular)
   Genes: Cha6605_0249 or Cha6605_1122 or Cha6605_5554 or Cha6605_6116

8. 2-phospho-D-glycerate hydro-lyase (phosphoenolpyruvate-forming), EC 4.2.1.11
   H2O + phosphoenolpyruvate ⇌ 2-phospho-D-glycerate  (intracellular)
   Genes: Cha6605_4952

9. D-Glycerate:NAD+ 2-oxidoreductase, EC 1.1.1.26, 1.1.1.29, 1.1.1.79, 1.1.1.81
   H(+) + NADH(2-) + 3-hydroxypyruvate ⇌ D-glycerate + NAD(+)  (intracellular)
   Genes: Cha6605_0465

10. S-(hydroxymethyl)glutathione dehydrogenase, EC 1.-.-.-, 1.1.1.284
   H(+) + NADH(2-) + S-formylglutathionate(1-) ⇌ S-(hydroxymethyl)glutathione(1-) + NAD(+)  (intracellular)
   Genes: Cha6605_4900

11. methanol:NAD+ oxidoreductase, EC 1.1.1.244
   H(+) + NADH(2-) + formaldehyde ⇌ methanol + NAD(+)  (intracellular)
   Genes: Cha6605_1550 or Cha6605_3906

12. Methanol:oxygen oxidereductase, EC 1.1.3.13
   hydrogen peroxide + formaldehyde ⇌ methanol + dioxygen  (intracellular)
   Genes: Cha6605_1550 or Cha6605_3906

13. methanol:ferricytochrome-c oxidoreductase, EC 1.1.2.7
   2 H(+) + 2 ferrocytochrome c + formaldehyde ⇌ methanol + 2 ferricytochrome c  (intracellular)
   Genes: Cha6605_1550 or Cha6605_3906

14. phosphate:oxaloacetate carboxy-lyase (adding phosphate;phosphoenolpyruvate-forming), EC 4.1.1.31
   H(+) + oxaloacetate + phosphate ⇌ CO(2) + H2O + phosphoenolpyruvate  (intracellular)
   Genes: Cha6605_5443

15. pyruvate:ferredoxin 2-oxidoreductase (CoA-acetylating), EC 1.2.7.-, 1.2.7.1
   H(+) + CO(2) + reduced ferredoxin + acetyl-CoA(4-) ⇌ CoA + oxidized ferredoxin + pyruvate  (intracellular)
   Genes: Cha6605_3070 or Cha6605_3355 or Cha6605_3966 or Cha6605_5068

16. ATP:pyruvate,water phosphotransferase, EC 2.7.9.2
   H2O + pyruvate + ATP ⇌ 2 H(+) + AMP + phosphoenolpyruvate + phosphate  (intracellular)
   Genes: Cha6605_1084 or Cha6605_1128 or Cha6605_3975

17. Hydrogen:Coenzyme F420 oxidoreductase, EC 1.12.98.1
   H(+) + reduced coenzyme F420 ⇌ H(+) + coenzyme gamma-F420-2(4-) + H2  (intracellular)
   Genes: Cha6605_2982

18. (R)-2-phospho-3-sulfolactate phosphohydrolase, EC 3.1.3.71
   (2R)-2-O-phosphonato-3-sulfonatolactate(4-) + H2O ⇌ (R)-3-sulfolactate + phosphate  (intracellular)
   Genes: Cha6605_4947

19. 4-hydroxyphenylpyruvate:5-amino-6-(D-ribitylamino)uracil 4-hydroxybenzyltransferase, EC 2.5.1.77
   3 H(+) + NH4(+) + 7,8-didemethyl-8-hydroxy-5-deazariboflavin + oxalate(2-) + 2 5'-deoxyadenosine + 2 L-methionine zwitterion ⇌ H(+) + 3-(4-hydroxyphenyl)pyruvate + 2 S-adenosyl-L-methionine + H2O + 5-amino-6-(D-ribitylamino)uracil  (intracellular)
   Genes: Cha6605_0213 or Cha6605_3166

20. L-Serine:glyoxylate aminotransferase, EC 2.6.1.45
   L-serine + glyoxylate ⇌ glycine + 3-hydroxypyruvate  (intracellular)
   Genes: Cha6605_5618 or Cha6605_0327

21. 5,10-Methylenetetrahydrofolate:glycine hydroxymethyltransferase, EC 2.1.2.1
   (6R)-5,10-methylenetetrahydrofolate + H2O + glycine ⇌ L-serine + (6S)-5,6,7,8-tetrahydrofolate  (intracellular)
   Genes: Cha6605_0327 or Cha6605_4583

22. 5,10-methylenetetrahydromethanopterin:glycine hydroxymethyltransferase, EC 2.1.2.-, 2.1.2.1
   H2O + glycine + 5,10-methylenetetrahydromethanopterin(3-) ⇌ L-serine + 5,6,7,8-tetrahydromethanopterin(3-)  (intracellular)
   Genes: Cha6605_0327

Genes: Cha6605_2778, Cha6605_3778, Cha6605_6076, Cha6605_4952, Cha6605_0249, Cha6605_1122, Cha6605_5554, Cha6605_6116, Cha6605_0618, Cha6605_5869, Cha6605_2842, Cha6605_5618, Cha6605_0327, Cha6605_3556, Cha6605_4583, Cha6605_0465, Cha6605_5169, Cha6605_5443, Cha6605_1084, Cha6605_1128, Cha6605_3975, Cha6605_4900, Cha6605_2982, Cha6605_4947, Cha6605_0213, Cha6605_3166, Cha6605_1550, Cha6605_3906, Cha6605_3070, Cha6605_3355, Cha6605_3966, Cha6605_5068